Nucleotide Metabolism in an organism or community that the file does not name
Subsystem of SRR9205995.asm1 (Gibbons-Lab/2021_microbiome_course_data), a genome-scale metabolic model of an organism or community that the file does not name. It holds 12 reactions and 9 genes.
The model file names no subsystems; reactions are grouped by the subsystem or pathway that their identifiers have in BiGG, VMH, KEGG or MetaCyc, so a group may be only a fragment of its pathway.

1. Adenylate kinase (Inorganic triphosphate), EC 2.7.4.3
   AMP + Inorganic triphosphate ⇌ ADP + Diphosphate  (cytosol)
   Genes: k141_8_46

2. Adenylate kinase (Inorganic triphosphate)
   AMP + Inorganic triphosphate ⇌ ADP + Diphosphate  (cytosol)
   Genes: k141_8_46

3. Aspartate carbamoyltransferase
   L-Aspartate + Carbamoyl phosphate → N-Carbamoyl-L-aspartate + H+ + Phosphate  (cytosol)
   Genes: k141_44_130

4. ATP pyridoxal 5'-phosphotransferase
   ATP + Pyridoxamine → ADP + Pyridoxamine 5'-phosphate + H+  (cytosol)
   Genes: k141_31_45

5. CTP synthase  NH3, EC 6.3.4.2
   ATP + Ammonium + UTP → ADP + CTP + 2 H+ + Phosphate  (cytosol)
   Genes: k141_44_187

6. Dihydoorotic acid dehydrogenase NAD
   (S)-Dihydroorotate + NAD+ → H+ + NADH + Orotate  (cytosol)
   Genes: k141_33_219

7. Deoxyribokinase
   ATP + Deoxyribose → 2-Deoxy-D-ribose 5-phosphate + ADP + H+  (cytosol)
   Genes: k141_44_79

8. Glutamyl-tRNA synthetase
   ATP + L-Glutamate + TRNA (Glu) → AMP + L-Glutamyl-tRNA(Glu) + Diphosphate  (cytosol)
   Genes: k141_50_107

9. 5-Methylcytosine aminohydrolase, EC 3.5.4.1
   5-Methylcytosine + H2O + H+ → Ammonium + Thymine  (cytosol)
   Genes: k141_20_56

10. Purine-nucleoside phosphorylase (Inosine)
   Inosine + Phosphate ⇌ Hypoxanthine + Alpha-D-Ribose 1-phosphate  (cytosol)

11. Purine-nucleoside phosphorylase (Xanthosine)
   Phosphate + Xanthosine ⇌ Alpha-D-Ribose 1-phosphate + Xanthine  (cytosol)

12. ITP cytidine 5'-phosphotransferase
   Cytidine + ITP → CMP + IDP + H+  (cytosol)
   Genes: k141_9_11

Genes: k141_8_46, k141_44_130, k141_31_45, k141_44_187, k141_33_219, k141_44_79, k141_50_107, k141_20_56, k141_9_11